One subsystem of 2702.176 (emmamglass/bacterialvaginosis_interactions), a genome-scale metabolic model of Gardnerella vaginalis: 8 reactions and 5 genes.
The model file names no subsystems; reactions are grouped by the subsystem or pathway that their identifiers have in BiGG, VMH, KEGG or MetaCyc, so a group may be only a fragment of its pathway.
The model names genes by KEGG entries, such as gvg:HMPREF0421_21152. These are probably homologs, not this organism's own genes.

- 5-diphosphomevalonate + ATP -> Isopentenyldiphosphate + ADP + Phosphate + CO2 in the cytosol. Atp:(R)-5-Diphosphomevalonate Carboxy-Lyase (Adding Atp; Isopentenyl-Diphosphate-Forming) (EC 4.1.1.33), encoded by gvg:HMPREF0421_21152.
- Geranyldiphosphate + Isopentenyldiphosphate -> Farnesyldiphosphate + PPi + H+ in the cytosol. (2E,6E)-farnesyl diphosphate synthase (EC 2.5.1.10), encoded by gvg:HMPREF0421_20604.
- Isopentenyldiphosphate + Farnesyldiphosphate -> Geranylgeranyl diphosphate + PPi + H+ in the cytosol. Trans,Trans-Farnesyl-Diphosphate:Isopentenyl-Diphosphate Farnesyltranstransferase (EC 2.5.1.29), encoded by gvg:HMPREF0421_20604.
- DMAPP + Isopentenyldiphosphate -> PPi + H+ + Geranyldiphosphate in the cytosol. (2E,6E)-farnesyl diphosphate synthetase (EC 2.5.1.1), encoded by gvg:HMPREF0421_20604.
- Isopentenyldiphosphate <-> DMAPP in the cytosol. Isopentenylpyrophosphate Isomerase (EC 5.3.3.2), encoded by gvg:HMPREF0421_21151.
- trans,trans,cis-Geranylgeranyl diphosphate + 7 Isopentenyldiphosphate -> 7 PPi + 7 H+ + Bactoprenyl diphosphate in the cytosol. Di-Trans,Poly-Cis-Decaprenyl-Diphosphate:Isopentenyl-Diphosphate (EC 2.5.1.31), encoded by gvg:HMPREF0421_20508.
- 1-Hydroxy-2-methyl-2-butenyl 4-diphosphate + NADH + H+ -> H2O + NAD + DMAPP in the cytosol. (E)-4-hydroxy-3-methylbut-2-en-1-yl diphosphate reductase (EC 1.17.1.2), encoded by tfr:BR63_04245.
- NADPH + H+ + 1-Hydroxy-2-methyl-2-butenyl 4-diphosphate -> H2O + NADP + Isopentenyldiphosphate in the cytosol. (E)-4-hydroxy-3-methylbut-2-en-1-yl diphosphate reductase (EC 1.17.1.2), encoded by tfr:BR63_04245.

Subsystem: Terpenoid backbone biosynthesis